Valine, leucine, and isoleucine metabolism in an organism or community that the file does not name
Subsystem of MYb174 (Mvgnu/glyclact), a genome-scale metabolic model of an organism or community that the file does not name. It holds 19 reactions and 22 genes.
The model file names no subsystems; reactions are grouped by the subsystem or pathway that their identifiers have in BiGG, VMH, KEGG or MetaCyc, so a group may be only a fragment of its pathway.

1. Dihydroxy-acid dehydratase (2,3-dihydroxy-3-methylbutanoate), EC 4.2.1.9
   (R)-2,3-Dihydroxy-3-methylbutanoate -> 3-Methyl-2-oxobutanoate + H2O  (cytosol)
   Genes: ELFHFFJB_04159

2. 2-isopropylmalate synthase, EC 2.3.3.13
   3-Methyl-2-oxobutanoate + Acetyl-CoA + H2O -> 3-Carboxy-3-hydroxy-4-methylpentanoate + CoA + H+  (cytosol)
   Genes: ELFHFFJB_01252 or ELFHFFJB_04242

3. 2-isopropylmalate hydratase, EC 4.2.1.33
   2-Isopropylmaleate + H2O <-> 3-Carboxy-3-hydroxy-4-methylpentanoate  (cytosol)
   Genes: ELFHFFJB_01254 or (ELFHFFJB_01254 and ELFHFFJB_01255)

4. Valine transaminase, EC 2.6.1.42, 2.6.1.6
   2-Oxoglutarate + L-Valine <-> 3-Methyl-2-oxobutanoate + L-Glutamate  (cytosol)
   Genes: ELFHFFJB_04160

5. Valine-pyruvate aminotransferase, EC 2.6.1.66
   3-Methyl-2-oxobutanoate + L-Alanine <-> Pyruvate + L-Valine  (cytosol)
   Genes: ELFHFFJB_01107 or ELFHFFJB_03188

6. 2-aceto-2-hydroxybutanoate synthase, EC 2.2.1.6
   2-Oxobutanoate + H+ + Pyruvate -> (S)-2-Aceto-2-hydroxybutanoate + CO2  (cytosol)
   Genes: (ELFHFFJB_01248 and ELFHFFJB_01249) or (ELFHFFJB_03301 and ELFHFFJB_03302) or (ELFHFFJB_04161 and ELFHFFJB_04162)

7. Ketol-acid reductoisomerase (2-Acetolactate), EC 1.1.1.86
   (S)-2-Aceto-2-hydroxybutanoate + H+ + NADPH <-> (R)-2,3-Dihydroxy-3-methylpentanoate + NADP+  (cytosol)
   Genes: ELFHFFJB_04156

8. Dihydroxy-acid dehydratase (2,3-dihydroxy-3-methylpentanoate), EC 4.2.1.9
   (R)-2,3-Dihydroxy-3-methylpentanoate -> (S)-3-Methyl-2-oxopentanoate + H2O  (cytosol)
   Genes: ELFHFFJB_04159

9. Isoleucine transaminase, EC 2.6.1.42
   2-Oxoglutarate + L-Isoleucine <-> (S)-3-Methyl-2-oxopentanoate + L-Glutamate  (cytosol)
   Genes: ELFHFFJB_04160

10. Leucine transaminase (irreversible), EC 2.6.1.42, 2.6.1.6, 2.6.1.67
   4-Methyl-2-oxopentanoate + L-Glutamate -> 2-Oxoglutarate + L-Leucine  (cytosol)
   Genes: ELFHFFJB_01605 or ELFHFFJB_04160

11. Acetolactate synthase, EC 2.2.1.6
   H+ + 2 Pyruvate -> (S)-2-Acetolactate + CO2  (cytosol)
   Genes: (ELFHFFJB_01248 and ELFHFFJB_01249) or (ELFHFFJB_03301 and ELFHFFJB_03302) or (ELFHFFJB_04161 and ELFHFFJB_04162)

12. Ketol-acid reductoisomerase (2,3-dihydroxy-3-methylbutanoate), EC 1.1.1.383, 1.1.1.86
   (R)-2,3-Dihydroxy-3-methylbutanoate + NADP+ <-> (S)-2-Acetolactate + H+ + NADPH  (cytosol)
   Genes: ELFHFFJB_04156

13. IBHH
   2 methylbutyraldehyde + NADH <-> H+ + Isobutanol + NAD+  (cytosol)
   Genes: ELFHFFJB_04034

14. 3-isopropylmalate dehydrogenase, EC 1.1.1.85
   3-Carboxy-2-hydroxy-4-methylpentanoate + NAD+ -> 3-Carboxy-4-methyl-2-oxopentanoate + H+ + NADH  (cytosol)
   Genes: ELFHFFJB_01253

15. 2-Oxo-4-methyl-3-carboxypentanoate decarboxylation, EC 1.1.1.85
   3-Carboxy-4-methyl-2-oxopentanoate + H+ -> 4-Methyl-2-oxopentanoate + CO2  (cytosol)
   Genes: ELFHFFJB_01253 (can also be spontaneous)

16. 3-isopropylmalate dehydratase, EC 4.2.1.33
   3-Carboxy-2-hydroxy-4-methylpentanoate <-> 2-Isopropylmaleate + H2O  (cytosol)
   Genes: ELFHFFJB_01254 or (ELFHFFJB_01254 and ELFHFFJB_01255)

17. Methylmalonate semialdehyde dehydrogenase, EC 1.2.1.27
   2-Methyl-3-oxopropanoate + CoA + NAD+ -> CO2 + NADH + Propanoyl-CoA  (cytosol)

18. L-threonine deaminase, EC 4.3.1.19
   L-Threonine -> 2-Oxobutanoate + Ammonium  (cytosol)
   Genes: ELFHFFJB_00680 or ELFHFFJB_02579 or ELFHFFJB_04158 or ELFHFFJB_04216

19. Isoleucine biosynthesi step i
   2-Oxobutanoate + Hydroxy ethyl Thiamin diphosphate -> (S)-2-Aceto-2-hydroxybutanoate + Thiamine diphosphate  (cytosol)
   Genes: (ELFHFFJB_01248 and ELFHFFJB_01249) or (ELFHFFJB_03301 and ELFHFFJB_03302) or (ELFHFFJB_04161 and ELFHFFJB_04162)

Genes: ELFHFFJB_01248, ELFHFFJB_01249, ELFHFFJB_03301, ELFHFFJB_03302, ELFHFFJB_04161, ELFHFFJB_04162, ELFHFFJB_04159, ELFHFFJB_04034, ELFHFFJB_04160, ELFHFFJB_01253, ELFHFFJB_01254, ELFHFFJB_01255, ELFHFFJB_01252, ELFHFFJB_04242, ELFHFFJB_04156, ELFHFFJB_01605, ELFHFFJB_00680, ELFHFFJB_02579, ELFHFFJB_04158, ELFHFFJB_04216, ELFHFFJB_01107, ELFHFFJB_03188